Flagellar assembly - Escherichia coli O6:K2:H1 CFT073 (UPEC)
KEGG pathway ecc02040
Organism: Escherichia coli O6:K2:H1 CFT073 (UPEC) (Prokaryotes > Bacteria > Enterobacteria > Escherichia)
Derived from the reference map by orthology, which does not show that the pathway is active here.
Class: Cellular Processes > Cell motility

[Genes]
* fliE (c2353): Flagellar hook-basal body complex protein fliE [K02408]
* fliF (c2354): Flagellar M-ring protein [K02409]
* fliG (c2355): Flagellar motor switch protein fliG [K02410]
* fliH (c2357): Flagellar assembly protein fliH [K02411]
* fliI (c2358): Flagellum-specific ATP synthase [K02412; EC 7.4.2.8]
* fliJ (c2359): Flagellar fliJ protein [K02413]
* fliK (c2360): Flagellar hook-length control protein [K02414]
* fliL (c2361): Flagellar fliL protein [K02415]
* fliM (c2362): Flagellar motor switch protein fliM [K02416]
* fliN (c2363): Flagellar motor switch protein fliN [K02417]
* fliO (c2364): Flagellar protein fliO [K02418]
* fliP (c2365): Flagellar biosynthetic protein fliP precursor [K02419]
* fliQ (c2366): Flagellar biosynthetic protein fliQ [K02420]
* fliR (c2367): Flagellar biosynthetic protein fliR [K02421]
* flhE (c2292): Flagellar protein flhE precursor [K03516]
* fhiA (c0377): FhiA protein [K02400]
* flhA (c2293): Flagellar biosynthesis protein flhA [K02400]
* flhB (c2294): Flagellar biosynthetic protein flhB [K02401]
* flgA (c1341): Flagella basal body P-ring formation protein flgA precursor [K02386]
* flgB (c1342): Flagellar basal-body rod protein flgB [K02387]
* flgC (c1343): Flagellar basal-body rod protein flgC [K02388]
* flgD (c1344): Basal-body rod modification protein flgD [K02389]
* flgE (c1345): Flagellar hook protein flgE [K02390]
* flgF (c1346): Flagellar basal-body rod protein flgF [K02391]
* flgG (c1347): Flagellar basal-body rod protein flgG [K02392]
* flgH (c1348): Flagellar L-ring protein precursor [K02393]
* flgI (c1349): Flagellar P-ring protein precursor [K02394]
* flgJ (c1350): Peptidoglycan hydrolase flgJ [K02395]
* flgK (c1351): Flagellar hook-associated protein 1 [K02396]
* flgL (c1352): Flagellar hook-associated protein 3 [K02397]
* fliC (c2338): Flagellin [K02406]
* fliD (c2339): Flagellar hook-associated protein 2 [K02407]
* fliS (c2340): Flagellar protein fliS [K02422]
* fliT (c2341): Flagellar protein fliT [K02423]
* motA (c2305): Chemotaxis motA protein [K02556]
* mbhA (c0378): MbhA protein [K02557]
* motB (c2304): Chemotaxis motB protein [K02557]
* flgM (c1340): Negative regulator of flagellin synthesis [K02398]
* flgN (c1339): Flagella synthesis protein flgN [K02399]
* fliY (c2335): Cystine-binding periplasmic protein precursor [K02424]
* fliZ (c2336): FliZ protein [K02425]
* c3819: Putative conserved protein [K03086]
* rpoD (c3821): RpoD protein [K03086]
* flhD (c2308): Flagellar transcriptional activator flhD [K02403]
* flhC (c2306): Flagellar transcriptional activator flhC [K02402]
* rpoN (c3962): RNA polymerase sigma-54 factor [K03092]
* fliA (c2337): RNA polymerase sigma factor for flagellar operon [K02405]
